AGORA2 Escherichia coli 2719100: Propanoate metabolism
Organism: Escherichia coli 2719100
17 reactions and 33 genes.

reaction | equation | compartment | EC | gene rule | PMID
2HBO: 2-Hydroxybutyrate:NAD+ Oxidoreductase | 2-Hydroxybutyrate + NAD+ <-> 2-Oxobutanoate + H+ + NADH | cytosol | 1.1.1.27 | EC2719100_RS22230 | -
OBTFL: 2-Oxobutanoate formate lyase | 2-Oxobutanoate + CoA -> Formate + Propanoyl-CoA | cytosol | 2.3.1.54 | (EC2719100_RS24245 or EC2719100_RS19795 or EC2719100_RS05870) or EC2719100_RS19795 | -
MCITS: 2-Methylcitrate Synthase | H2O + Oxaloacetate + Propanoyl-CoA -> 2-methylcitrate(3-) + CoA + H+ | cytosol | 2.3.3.5 | (WP_001285927.1 or EC2719100_RS03565) or EC2719100_RS24815 | -
MCITD: 2-methylcitrate dehydratase | 2-methylcitrate(3-) -> (Z)-but-2-ene-1,2,3-tricarboxylate + H2O | cytosol | 4.2.1.79 | EC2719100_RS03570 or WP_001275861.1 | -
MICITD: 2-methylisocitrate dehydratase | (Z)-but-2-ene-1,2,3-tricarboxylate + H2O -> (2S,3R)-3-hydroxybutane-1,2,3-tricarboxylate | cytosol | 4.2.1.99 | - | -
MCITL2: methylisocitrate lyase | (2S,3R)-3-hydroxybutane-1,2,3-tricarboxylate <-> Pyruvate + Succinate | cytosol | 4.1.3.30 | EC2719100_RS03560 or WP_000052206.1 | -
MALCOAPYRCT: Malonyl CoA pyruvate carboxytransferase | Malonyl-CoA + Pyruvate <-> Acetyl-CoA + Oxaloacetate | cytosol | - | EC2719100_RS26520 | -
PYRCT: S 2 Methyl 3 oxopropanoyl CoA pyruvate carboxyltransferase | (S)-methylmalonyl-CoA(5-) + Pyruvate <-> Oxaloacetate + Propanoyl-CoA | cytosol | - | EC2719100_RS26520 | -
PPCOACAT: Propanoyl-CoA:acetyl-CoA C-acyltransferase | choloyl-CoA(4-) + Propanoyl-CoA <-> 3alpha,7alpha,12alpha-trihydroxy-24-oxo-5beta-cholestan-26-oyl-CoA(4-) + CoA | cytosol | - | WP_001335915.1 or EC2719100_RS03610 or EC2719100_RS13225 | -
PTA2: Phosphate acetyltransferase | phosphate + Propanoyl-CoA -> CoA + Propanoyl phosphate | cytosol | 2.3.1.8 | WP_000086722.1 or EC2719100_RS14665 | -
PPAKr: Propionate kinase | ADP + Propanoyl phosphate <-> ATP + Propionate | cytosol | 2.7.2.1 | (EC2719100_RS19800 or EC2719100_RS14660 or WP_000095707.1) or (WP_001295545.1 or EC2719100_RS19800) or (WP_001295545.1 or EC2719100_RS19800) | -
ACCOAL: Acetate Coenzyme A Ligase (ADP-Forming) | ATP + CoA + Propionate -> ADP + phosphate + Propanoyl-CoA | cytosol | 6.2.1.13 | (EC2719100_RS25120 or WP_000078249.1) and (WP_001381688.1 or EC2719100_RS03575) | -
ACS2: Acetyl Coenzyme A Synthase (Propionate) | ATP + CoA + Propionate -> AMP + Propanoyl-CoA + Diphosphate | cytosol | 6.2.1.17 | WP_001381688.1 or EC2719100_RS03575 | -
3HPPD: 3-Hydroxypropionate Dehydrogenase | 3-hydroxypropionate + NAD+ <-> H+ + 3-oxopropanoate + NADH | cytosol | 1.1.1.59 | EC2719100_RS10515 | -
MMSAD5: 3-Oxopropanoate:NADP+ oxidoreductase (decarboxylating, CoA-acetylating) | CoA + 3-oxopropanoate + NADP+ <-> H+ + Malonyl-CoA + NADPH | cytosol | - | EC2719100_RS21105 or WP_000799956.1 | -
AACOAT: Acetoacetyl Coenzyme A:Acetate Coa-Transferase | Acetoacetate + ATP + CoA -> Acetoacetyl-CoA + AMP + Diphosphate | cytosol | 6.2.1.16 | unknown gene and (EC2719100_RS11925 or WP_001295492.1 or EC2719100_RS19075) | -
MMM2r: Methylmalonyl-CoA mutase | Succinyl-CoA <-> (R)-methylmalonyl-CoA(5-) | cytosol | 5.4.99.2 | EC2719100_RS18595 or WP_000073247.1 | -